One subsystem of Path2Models BMID000000141646, a genome-scale metabolic model of Petrotoga mobilis (strain DSM 10674 / SJ95): 2 reactions and 4 genes.
The model assigns no subsystems; reactions are grouped by the KEGG pathway of their KEGG reaction, so a group may be only a fragment of its pathway. Arrows are two-way because the pipeline did not curate directions.

- 2-oxoglutarate + L-phenylalanine <=> keto-phenylpyruvate + L-glutamate in the intracellular. L-Phenylalanine:2-oxoglutarate aminotransferase (EC 2.6.1.1, 2.6.1.24, 2.6.1.42, 2.6.1.5, 2.6.1.57, 2.6.1.58, 2.6.1.60, 2.6.1.7, 2.6.1.9), encoded by Pmob_1023 or Pmob_0313 or Pmob_1817 or MetaCyc_GH51_318_MONOMER. KEGG R00694.
- pyruvate + L-phenylalanine <=> keto-phenylpyruvate + L-alanine zwitterion in the intracellular. L-phenylalanine:pyruvate aminotransferase (EC 2.6.1.58), encoded by Pmob_0313 or Pmob_1023 or Pmob_1817. KEGG R00692.

Genes: Pmob_1023, Pmob_0313, Pmob_1817, MetaCyc_GH51_318_MONOMER

Subsystem: Tropane, piperidine and pyridine alkaloid biosynthesis